One subsystem of eciML1515-bayesian (HanhanXioyoge/ECOMAP), a genome-scale metabolic model of Escherichia coli str. K-12 substr. MG1655: 18 reactions and 12 genes.
The model file names no subsystems; reactions are grouped by the subsystem or pathway that their identifiers have in BiGG, VMH, KEGG or MetaCyc, so a group may be only a fragment of its pathway.

1. Homoserine kinase, EC 2.7.1.39
   ATP + L-Homoserine + 0.510383 prot_P00547 => ADP + H+ + O-Phospho-L-homoserine  (cytosol)
   Genes: thrB [b0003]

2. Threonine synthase, EC 4.2.3.1
   H2O + O-Phospho-L-homoserine + 1.78543 prot_P00934 => Phosphate + L-Threonine  (cytosol)
   Genes: thrC [b0004]

3. Succinyl-diaminopimelate desuccinylase, EC 3.5.1.18
   H2O + N-Succinyl-LL-2,6-diaminoheptanedioate + 0.100558 prot_P0AED7 => LL-2,6-Diaminoheptanedioate + Succinate  (cytosol)
   Genes: dapE [b2472]

4. Diaminopimelate epimerase, EC 5.1.1.7
   LL-2,6-Diaminoheptanedioate + 0.0998975 prot_P0A6K1 => Meso-2,6-Diaminoheptanedioate  (cytosol)
   Genes: dapF [b3809]

5. Diaminopimelate decarboxylase, EC 4.1.1.20
   Meso-2,6-Diaminoheptanedioate + H+ + 0.819613 prot_P00861 => CO2 + L-Lysine  (cytosol)
   Genes: lysA [b2838]

6. Lysine 2,3-aminomutase, EC 5.4.3.2
   L-Lysine + 129.685 prot_P39280 => (3S)-3,6-Diaminohexanoate  (cytosol)
   Genes: epmB [b4146]

7. Lysine 2,3-aminomutase (reversible), EC 5.4.3.2
   (3S)-3,6-Diaminohexanoate + 129.685 prot_P39280 => L-Lysine  (cytosol)
   Genes: epmB [b4146]

8. Diaminopimelate epimerase (reversible), EC 5.1.1.7
   Meso-2,6-Diaminoheptanedioate + 0.125245 prot_P0A6K1 => LL-2,6-Diaminoheptanedioate  (cytosol)
   Genes: dapF [b3809]

9. L-2-amino-3-oxobutanoate decarboxylation (spontaneous), EC 1.1.1.381
   L-2-Amino-3-oxobutanoate + H+ => Aminoacetone + CO2  (cytosol)

10. Aminopropanol dehydrogenase reversible, EC 2.3.1.37, 1.1.1.75
   Aminoacetone + H+ + Nicotinamide adenine dinucleotide - reduced + 537.667 prot_P0A9S5 => 1-Aminopropan-2-ol + Nicotinamide adenine dinucleotide  (cytosol)
   Genes: gldA [b3945]

11. Aminopropanol dehydrogenase reversible (reversible), EC 2.3.1.37, 1.1.1.75
   1-Aminopropan-2-ol + Nicotinamide adenine dinucleotide + 537.667 prot_P0A9S5 => Aminoacetone + H+ + Nicotinamide adenine dinucleotide - reduced  (cytosol)
   Genes: gldA [b3945]

12. Aspartate-semialdehyde dehydrogenase, EC 1.2.1.11
   L-Aspartate 4-semialdehyde + Nicotinamide adenine dinucleotide phosphate + Phosphate + 0.0430857 prot_P0A9Q9 => 4-Phospho-L-aspartate + H+ + Nicotinamide adenine dinucleotide phosphate - reduced  (cytosol)
   Genes: asd [b3433]

13. Aspartate-semialdehyde dehydrogenase (reversible), EC 1.2.1.11
   4-Phospho-L-aspartate + H+ + Nicotinamide adenine dinucleotide phosphate - reduced + 0.0430857 prot_P0A9Q9 => L-Aspartate 4-semialdehyde + Nicotinamide adenine dinucleotide phosphate + Phosphate  (cytosol)
   Genes: asd [b3433]

14. Dihydrodipicolinate synthase
   L-Aspartate 4-semialdehyde + Pyruvate + 0.0389512 prot_P0A6L2 => 2,3-Dihydrodipicolinate + 2 H2O + H+  (cytosol)
   Genes: dapA [b2478]

15. Dihydrodipicolinate reductase (NADPH), EC 1.3.1.26
   2,3-Dihydrodipicolinate + H+ + Nicotinamide adenine dinucleotide phosphate - reduced + 0.167294 prot_P04036 => Nicotinamide adenine dinucleotide phosphate + 2,3,4,5-Tetrahydrodipicolinate  (cytosol)
   Genes: dapB [b0031]

16. Tetrahydrodipicolinate succinylase, EC 2.3.1.117
   H2O + Succinyl-CoA + 2,3,4,5-Tetrahydrodipicolinate + 0.192207 prot_P0A9D8 => Coenzyme A + N-Succinyl-2-L-amino-6-oxoheptanedioate  (cytosol)
   Genes: dapD [b0166]

17. L-allo-threonine dehydrogenase, EC 1.1.1.381
   L-Allo-threonine + Nicotinamide adenine dinucleotide phosphate + 1.1556 prot_P39831 => L-2-Amino-3-oxobutanoate + H+ + Nicotinamide adenine dinucleotide phosphate - reduced  (cytosol)
   Genes: ydfG [b1539]

18. L-allo-threonine dehydrogenase (reversible), EC 1.1.1.381
   L-2-Amino-3-oxobutanoate + H+ + Nicotinamide adenine dinucleotide phosphate - reduced + 1.1556 prot_P39831 => L-Allo-threonine + Nicotinamide adenine dinucleotide phosphate  (cytosol)
   Genes: ydfG [b1539]

Genes: gldA, asd, ydfG, lysA, dapF, dapB, dapA, thrB, epmB, dapE, dapD, thrC

Subsystem: Threonine and Lysine Metabolism